Lysine biosynthesis - Stenotrophomonas sp. SBJS02
KEGG pathway stej00300
Organism: Stenotrophomonas sp. SBJS02 (Prokaryotes > Bacteria > other Gammaproteobacteria > Stenotrophomonas)
The steps and any description are KEGG's general ones. This genome's genes are matched to them by orthology.
Class: Metabolism > Amino acid metabolism

Lysine biosynthesis, succinyl-DAP pathway, aspartate => lysine (module M00016, partly present)
Step 1: L-Aspartate => 4-Phospho-L-aspartate. ATP + L-Aspartate <=> ADP + 4-Phospho-L-aspartate (R00480, EC 2.7.2.4). Catalysed by bifunctional aspartokinase / homoserine dehydrogenase 1: thrA (FQS62_009910); bifunctional diaminopimelate decarboxylase / aspartate kinase: FQS62_005460.
Step 2: 4-Phospho-L-aspartate => L-Aspartate 4-semialdehyde. L-Aspartate 4-semialdehyde + Orthophosphate + NADP+ <=> 4-Phospho-L-aspartate + NADPH + H+ (R02291, EC 1.2.1.11). Catalysed by aspartate-semialdehyde dehydrogenase: FQS62_015925.
Step 3: L-Aspartate 4-semialdehyde => (2S,4S)-4-Hydroxy-2,3,4,5-tetrahydrodipicolinate. L-Aspartate 4-semialdehyde + Pyruvate <=> (2S,4S)-4-Hydroxy-2,3,4,5-tetrahydrodipicolinate + H2O (R10147, EC 4.3.3.7). Catalysed by 4-hydroxy-tetrahydrodipicolinate synthase: dapA (FQS62_008535).
Step 4: (2S,4S)-4-Hydroxy-2,3,4,5-tetrahydrodipicolinate => 2,3,4,5-Tetrahydrodipicolinate. 2,3,4,5-Tetrahydrodipicolinate + NAD+ + H2O <=> (2S,4S)-4-Hydroxy-2,3,4,5-tetrahydrodipicolinate + NADH + H+ (R04198, EC 1.17.1.8). Catalysed by 4-hydroxy-tetrahydrodipicolinate reductase: dapB (FQS62_010215). Alternatively: 2,3,4,5-Tetrahydrodipicolinate + NADP+ + H2O <=> (2S,4S)-4-Hydroxy-2,3,4,5-tetrahydrodipicolinate + NADPH + H+ (R04199, EC 1.17.1.8). Catalysed by 4-hydroxy-tetrahydrodipicolinate reductase: dapB.
Step 5: 2,3,4,5-Tetrahydrodipicolinate => N-Succinyl-2-L-amino-6-oxoheptanedioate. Succinyl-CoA + 2,3,4,5-Tetrahydrodipicolinate + H2O <=> CoA + N-Succinyl-2-L-amino-6-oxoheptanedioate (R04365, EC 2.3.1.117). Catalysed by 2,3,4,5-tetrahydropyridine-2,6-dicarboxylate N-succinyltransferase: dapD (FQS62_007285).
Step 6: N-Succinyl-2-L-amino-6-oxoheptanedioate <=> N-Succinyl-LL-2,6-diaminoheptanedioate. N-Succinyl-LL-2,6-diaminoheptanedioate + 2-Oxoglutarate <=> N-Succinyl-2-L-amino-6-oxoheptanedioate + L-Glutamate (R04475, EC 2.6.1.17). Catalysed by acetylornithine/N-succinyldiaminopimelate aminotransferase: FQS62_018210.
Step 7: N-Succinyl-LL-2,6-diaminoheptanedioate => LL-2,6-Diaminoheptanedioate. N-Succinyl-LL-2,6-diaminoheptanedioate + H2O <=> Succinate + LL-2,6-Diaminoheptanedioate (R02734, EC 3.5.1.18). Catalysed by succinyl-diaminopimelate desuccinylase: dapE (FQS62_007300).
Step 8: LL-2,6-Diaminoheptanedioate <=> meso-2,6-Diaminoheptanedioate. Reaction R02735. No gene is listed for this step.
Step 9: meso-2,6-Diaminoheptanedioate => L-Lysine. meso-2,6-Diaminoheptanedioate <=> L-Lysine + CO2 (R00451, EC 4.1.1.20). Catalysed by bifunctional diaminopimelate decarboxylase / aspartate kinase: FQS62_005460.

Further reactions
- meso-2,6-Diaminoheptanedioate => UDP-N-acetylmuramoyl-L-alanyl-gamma-D-glutamyl-meso-2,6-diaminopimelate. ATP + UDP-N-acetylmuramoyl-L-alanyl-D-glutamate + meso-2,6-Diaminoheptanedioate <=> ADP + Orthophosphate + UDP-N-acetylmuramoyl-L-alanyl-gamma-D-glutamyl-meso-2,6-diaminopimelate (R02788, EC 6.3.2.13). Catalysed by UDP-N-acetylmuramoyl-L-alanyl-D-glutamate--2,6-diaminopimelate ligase: FQS62_003335.
- UDP-N-acetylmuramoyl-L-alanyl-gamma-D-glutamyl-meso-2,6-diaminopimelate => UDP-N-acetylmuramoyl-L-alanyl-D-glutamyl-6-carboxy-L-lysyl-D-alanyl-D-alanine. ATP + UDP-N-acetylmuramoyl-L-alanyl-gamma-D-glutamyl-meso-2,6-diaminopimelate + D-Alanyl-D-alanine <=> ADP + Orthophosphate + UDP-N-acetylmuramoyl-L-alanyl-D-glutamyl-6-carboxy-L-lysyl-D-alanyl-D-alanine (R04617, EC 6.3.2.10). Catalysed by UDP-N-acetylmuramoyl-tripeptide--D-alanyl-D-alanine ligase: FQS62_003340.
- L-Homoserine <=> L-Aspartate 4-semialdehyde. L-Homoserine + NAD+ <=> L-Aspartate 4-semialdehyde + NADH + H+ (R01773, EC 1.1.1.3). Catalysed by homoserine dehydrogenase: FQS62_016885; bifunctional aspartokinase / homoserine dehydrogenase 1: thrA.
- L-Homoserine <=> L-Aspartate 4-semialdehyde. L-Homoserine + NADP+ <=> L-Aspartate 4-semialdehyde + NADPH + H+ (R01775, EC 1.1.1.3). Catalysed by homoserine dehydrogenase: FQS62_016885; bifunctional aspartokinase / homoserine dehydrogenase 1: thrA.
